One subsystem of GCF_002221705.2 (pascalaldo/bigg_models_data), a genome-scale metabolic model of an organism or community that the file does not name: 5 reactions and 15 genes.
The model file names no subsystems; reactions are grouped by the subsystem or pathway that their identifiers have in BiGG, VMH, KEGG or MetaCyc, so a group may be only a fragment of its pathway.

reaction | equation | compartment | EC | gene rule | PMID
Alanyl aminopeptidase (cys-gly) | Cys Gly + H2O -> L-Cysteine + Glycine | cytosol | 3.4.11.1, 3.4.11.2, 3.4.11.23, 3.4.13.-, 3.4.13.18 | CLOINNGCF_002221705_01435 or CLOINNGCF_002221705_01570 or CLOINNGCF_002221705_05725 or CLOINNGCF_002221705_17085 or (CLOINNGCF_002221705_12035 and CLOINNGCF_002221705_17040) | -
Cysteine Desulfhydrase | L-Cysteine + H2O -> Hydrogen sulfide + Ammonium + Pyruvate | cytosol | 4.4.1.1, 4.4.1.28, 4.4.1.8 | CLOINNGCF_002221705_01150 or CLOINNGCF_002221705_01575 or CLOINNGCF_002221705_13455 or CLOINNGCF_002221705_16220 or CLOINNGCF_002221705_17075 | -
Cysteine synthase | O-Acetyl-L-serine + Hydrogen sulfide -> Acetate + L-Cysteine + H+ | cytosol | 2.5.1.47, 2.5.1.65 | CLOINNGCF_002221705_02005 or CLOINNGCF_002221705_02185 or CLOINNGCF_002221705_20570 | -
Cysteine desulfurase | L-Cysteine <-> L-Alanine + Sulfur | cytosol | - | CLOINNGCF_002221705_05725 | -
Serine O-acetyltransferase | Acetyl-CoA + L-Serine <-> O-Acetyl-L-serine + CoA | cytosol | 2.3.1.30 | CLOINNGCF_002221705_02010 | -

Subsystem: Cysteine Metabolism